Pyruvate metabolism in an organism or community that the file does not name
Subsystem of iQY1018 (faepimnipa/GEMs_bacteria), a genome-scale metabolic model of an organism or community that the file does not name. It holds 12 reactions and 17 genes.
The model file names no subsystems; reactions are grouped by the subsystem or pathway that their identifiers have in BiGG, VMH, KEGG or MetaCyc, so a group may be only a fragment of its pathway.

- (R)-S-Lactoylglutathione <-> GSH + 2-Oxopropanal in the cytosol. (R)-S-Lactoylglutathione methylglyoxal-lyase (isomerizing) (EC 4.4.1.5), encoded by PST_1204 or PST_3589 or PST_3709.
- H2O + NAD + L-Lactaldehyde <-> NADH + 2 H+ + L-Lactate in the cytosol. (S)-lactaldehyde:NAD+ oxidoreductase (EC 1.2.1.22), no gene assigned.
- H2O + Acetyl-CoA + Glyoxalate -> CoA + H+ + L-Malate in the cytosol. L-Malate glyoxylate-lyase (CoA-acetylating) (EC 2.3.3.9), encoded by PST_3898 or PST_0435.
- NADP + L-Malate -> NADPH + CO2 + Pyruvate in the cytosol. (S)-Malate:NADP+ oxidoreductase(oxaloacetate-decarboxylating) (EC 1.1.1.40), encoded by PST_0550.
- H2O + ATP + Pyruvate -> Phosphate + AMP + Phosphoenolpyruvate + 3 H+ in the cytosol. ATP:pyruvate,water phosphotransferase (EC 2.7.9.2), encoded by PST_2039.
- H2O + CO2 + Phosphoenolpyruvate -> Phosphate + Oxaloacetate + H+ in the cytosol. Orthophosphate:oxaloacetate carboxyl-lyase (phosphorylating) (EC 4.1.1.31), encoded by PST_2745.
- Oxaloacetate + H+ -> CO2 + Pyruvate in the cytosol. Oxaloacetate carboxy-lyase (EC 4.1.1.3), encoded by PST_1378 or PST_1377 or PST_3733.
- NAD + D-Lactate <-> NADH + Pyruvate + H+ in the cytosol. (R)-Lactate:NAD+ oxidoreductase (EC 1.1.1.28), encoded by PST_0207.
- FAD + L-Malate <-> Oxaloacetate + FADH2 in the cytosol. (S)-Malate:(acceptor) oxidoreductase (EC 1.1.5.4), encoded by PST_1102.
- H2O + (R)-S-Lactoylglutathione -> GSH + H+ + D-Lactate in the cytosol. S-(2-Hydroxyacyl)glutathione hydrolase (EC 3.1.2.6), encoded by PST_2254 or PST_1121.
- 2 Cytochrome c3+ + D-Lactate -> Pyruvate + 2 H+ + 2 Cytochrome c2+ in the cytosol. (R)-Lactate:ferricytochrome-c 2-oxidoreductase (EC 1.1.2.4), encoded by PST_0207.
- NAD + Dihydrolipoamide <-> NADH + H+ + Lipoamide in the cytosol. Dihydrolipoamide:NAD+ oxidoreductase (EC 1.8.1.4), encoded by PST_1682 or PST_1877.